Transport in Streptococcus mitis
Subsystem of 28037.0 (lanl/friendlyNets), a genome-scale metabolic model of Streptococcus mitis. It holds 79 reactions and 90 genes.
The model file names no subsystems; reactions are grouped by the subsystem or pathway that their identifiers have in BiGG, VMH, KEGG or MetaCyc, so a group may be only a fragment of its pathway.

- L-methionine R-oxide [extracellular space] + H2O [cytosol] + ATP [cytosol] → L-methionine R-oxide [cytosol] + ADP [cytosol] + Phosphate [cytosol] + H+ [cytosol]. L-methionine R-oxide transport via ABC system, encoded by KK076_RS08810 [WP_000444647.1] and WP_061088507.1.
- Pb [cytosol] + H2O [cytosol] + ATP [cytosol] → Pb [extracellular space] + ADP [cytosol] + Phosphate [cytosol] + H+ [cytosol]. Lead (Pb+2) ABC transporter, encoded by WP_061088209.1.
- Phosphoenolpyruvate [cytosol] + Salicin [extracellular space] ⇌ Salicin-6P [cytosol] + Pyruvate [cytosol]. salicin transport via PEP:Pyr PTS, encoded by WP_061088073.1.
- GLUM [extracellular space] + Phosphoenolpyruvate [cytosol] ⇌ D-Glucosamine phosphate [cytosol] + Pyruvate [cytosol]. D-glucosamine transport via PEP:Pyr PTS, encoded by WP_061088073.1.
- D-Fructose [extracellular space] + Phosphoenolpyruvate [cytosol] ⇌ D-fructose-1-phosphate [cytosol] + Pyruvate [cytosol]. D-fructose transport via PEP:Pyr PTS, encoded by WP_061088099.1 or WP_061088099.1 or WP_061088099.1 or WP_061088073.1.
- D-Mannitol [extracellular space] + Phosphoenolpyruvate [cytosol] ⇌ D-mannitol-1-phosphate [cytosol] + Pyruvate [cytosol]. mannitol transport via PEP:Pyr PTS, encoded by WP_061088073.1.
- Maltose [extracellular space] + Phosphoenolpyruvate [cytosol] ⇌ maltose-6-phosphate [cytosol] + Pyruvate [cytosol]. maltose transport via PEP:Pyr PTS, encoded by WP_081097351.1 or WP_081097351.1 or WP_061088073.1 or WP_081097351.1.
- Sucrose [extracellular space] + Phosphoenolpyruvate [cytosol] ⇌ 6-Phosphosucrose [cytosol] + Pyruvate [cytosol]. sucrose transport via PEP:Pyr PTS, encoded by WP_061088328.1 or WP_061088328.1 or WP_061088328.1 or WP_061088073.1.
- Dulcose [extracellular space] + Phosphoenolpyruvate [cytosol] ⇌ Galactitol 1-phosphate [cytosol] + Pyruvate [cytosol]. Galactitol transport via PEP:Pyr PTS, encoded by WP_061088073.1.
- N-Acetyl-D-glucosamine [extracellular space] + Phosphoenolpyruvate [cytosol] ⇌ Pyruvate [cytosol] + N-Acetyl-D-glucosamine 6-phosphate [cytosol]. N-Acetyl-D-glucosamine transport via PEP:Pyr PTS, encoded by WP_061088073.1.
- Ursin [extracellular space] + Phosphoenolpyruvate [cytosol] ⇌ Arbutin-6P [cytosol] + Pyruvate [cytosol]. arbutin transport via PEP:Pyr PTS, encoded by WP_061088073.1.
- LACT [extracellular space] + Phosphoenolpyruvate [cytosol] ⇌ Lactose-6-phosphate [cytosol] + Pyruvate [cytosol]. Lactose transport via PEP:Pyr PTS, encoded by WP_061088076.1 or WP_061088076.1 or WP_001078331.1.
- Sorbitol [extracellular space] + Phosphoenolpyruvate [cytosol] ⇌ Sorbitol 6-phosphate [cytosol] + Pyruvate [cytosol]. D-sorbitol transport via PEP:Pyr PTS (periplasm), encoded by WP_061088073.1.
- D-Mannose [extracellular space] + Phosphoenolpyruvate [cytosol] ⇌ D-mannose-6-phosphate [cytosol] + Pyruvate [cytosol]. D-mannose transport via PEP:Pyr PTS, encoded by WP_000022716.1 or WP_061087551.1 or WP_061087551.1 or WP_061088073.1 or WP_033676082.1.
- D-Glucose [extracellular space] + Phosphoenolpyruvate [cytosol] ⇌ Pyruvate [cytosol] + D-glucose-6-phosphate [cytosol]. D-glucose transport via PEP:Pyr PTS, encoded by KK076_RS04460 [WP_000146947.1] or WP_081097351.1 or WP_061088073.1 or WP_081097351.1 or WP_081097351.1.
- TRHL [extracellular space] + Phosphoenolpyruvate [cytosol] ⇌ Trehalose 6-phosphate [cytosol] + Pyruvate [cytosol]. trehalose transport via PEP:Pyr PTS, encoded by WP_061088073.1.
- Galactose [extracellular space] + Phosphoenolpyruvate [cytosol] ⇌ Pyruvate [cytosol] + 6-Phospho-D-galactose [cytosol]. rxn11342, encoded by KK076_RS04385 [WP_000590547.1] or WP_061088080.1 or WP_061088079.1.
- Cd2+ [cytosol] + H2O [cytosol] + ATP [cytosol] → Cd2+ [extracellular space] + ADP [cytosol] + Phosphate [cytosol] + H+ [cytosol]. Cadmium-translocating P-type ATPase (EC 3.6.3.3, 3.6.3.46, 3.A.3.-.-), encoded by WP_061088209.1.
- H+ [extracellular space] + K+ [extracellular space] + Cd2+ [cytosol] ⇌ H+ [cytosol] + K+ [cytosol] + Cd2+ [extracellular space]. cadminum transport out via antiport, encoded by WP_061087647.1.
- Cbl [extracellular space] + H2O [cytosol] + ATP [cytosol] → Cbl [cytosol] + ADP [cytosol] + Phosphate [cytosol] + H+ [cytosol]. Cob(1)alamin transport via ABC system (periplasm) (EC 3.6.3.33), encoded by WP_061087733.1 or WP_061087734.1 or WP_061087735.1.
- H2O [cytosol] → H2O [extracellular space]. H2Ot5, encoded by WP_061087678.1.
- L-Leucine [extracellular space] + H2O [cytosol] + ATP [cytosol] → L-Leucine [cytosol] + ADP [cytosol] + Phosphate [cytosol] + H+ [cytosol]. nonpolar-amino-acid-transporting ATPase (EC 3.6.3.22), encoded by WP_000941427.1 or WP_061088201.1 or WP_000062219.1 or WP_061088200.1 or WP_001185997.1.
- H+ [extracellular space] + K+ [extracellular space] ⇌ K+ [cytosol] + H+ [cytosol]. potassium irreversible transport via proton symporter (EC 2.A.37.-.-), encoded by WP_049539228.1 or WP_061088438.1.
- Nicotinamide ribonucleotide [extracellular space] ⇌ Nicotinamide ribonucleotide [cytosol]. NMN permease (periplasm), encoded by WP_061088553.1 or WP_061087645.1.
- Phosphate [extracellular space] + H2O [cytosol] + ATP [cytosol] → ADP [cytosol] + 2 Phosphate [cytosol] + H+ [cytosol]. phosphate-transporting ATPase (EC 3.6.3.27, 3.A.1.7.-, 7.3.2.1), encoded by pstB [WP_000133484.1] or WP_061087781.1 or KK076_RS05215 [WP_000173358.1] or WP_061087544.1 or WP_061088113.1 or WP_061087794.1 or WP_061087683.1 or WP_061087993.1 or WP_061088027.1 or WP_061087824.1 or WP_061087712.1 or WP_000938204.1 or pstA [WP_000543046.1] or WP_049495124.1 or WP_061087780.1.
- L-Methionine [extracellular space] + H2O [cytosol] + ATP [cytosol] → ADP [cytosol] + Phosphate [cytosol] + L-Methionine [cytosol] + H+ [cytosol]. nonpolar-amino-acid-transporting ATPase (EC 3.6.3.22), encoded by (KK076_RS08810 [WP_000444647.1] and WP_061088507.1) or WP_061088505.1.
- fe3 [extracellular space] → fe3 [cytosol]. FE3t4, encoded by WP_061087863.1 and WP_061087864.1.
- Spermidine [extracellular space] + H2O [cytosol] + ATP [cytosol] → Spermidine [cytosol] + ADP [cytosol] + Phosphate [cytosol] + H+ [cytosol]. spermidine transport via ABC system (EC 3.6.3.31), encoded by KK076_RS03800 [WP_000712740.1] or WP_000742913.1 or WP_061087788.1 or KK076_RS03795 [WP_000753801.1].
- D-Methionine [extracellular space] + H2O [cytosol] + ATP [cytosol] → D-Methionine [cytosol] + ADP [cytosol] + Phosphate [cytosol] + H+ [cytosol]. D-methionine transport via ABC system (EC 7.4.2.j), encoded by KK076_RS08810 [WP_000444647.1] and WP_061088507.1.
- Butyro-betaine [extracellular space] + H2O [cytosol] + ATP [cytosol] → Butyro-betaine [cytosol] + ADP [cytosol] + Phosphate [cytosol] + H+ [cytosol]. Butyro-betaine ABC transport, encoded by WP_061087644.1 and WP_061087644.1 and WP_061087643.1.
- Gly-Cys [extracellular space] + H2O [cytosol] + ATP [cytosol] → ADP [cytosol] + Phosphate [cytosol] + H+ [cytosol] + Gly-Cys [cytosol]. Gly-Cys ABC transporters (EC 3.A.1.5.-), encoded by KK076_RS01415 [WP_000159550.1] or WP_061087583.1.
- Putrescine [extracellular space] + H2O [cytosol] + ATP [cytosol] → Putrescine [cytosol] + ADP [cytosol] + Phosphate [cytosol] + H+ [cytosol]. putrescine transport via ABC system (EC 3.6.3.31), encoded by KK076_RS03800 [WP_000712740.1] or WP_000742913.1 or WP_061087788.1 or KK076_RS03795 [WP_000753801.1].
- XAN [extracellular space] + H+ [extracellular space] ⇌ XAN [cytosol] + H+ [cytosol]. Xanthine ion-coupled transport (EC 2.A.40.-.-), encoded by WP_061087654.1.
- Riboflavin [extracellular space] + H+ [extracellular space] ⇌ H+ [cytosol] + Riboflavin [cytosol]. riboflavin transport in via proton symport, encoded by WP_000185834.1.
- L-Cysteine [extracellular space] + H2O [cytosol] + ATP [cytosol] → ADP [cytosol] + Phosphate [cytosol] + H+ [cytosol] + L-Cysteine [cytosol]. ATP phosphohydrolase (polar-amino-acid-importing) (EC 3.6.3.21), encoded by WP_001103449.1 or WP_061088508.1 or WP_061088303.1 or WP_000590965.1.
- Fe2+ [cytosol] ⇌ Fe2+ [extracellular space]. iron (II) transport via diffusion (extracellular to periplasm), encoded by WP_061087865.1.
- H2O [cytosol] + ATP [cytosol] + Maltose [extracellular space] → ADP [cytosol] + Phosphate [cytosol] + H+ [cytosol] + Maltose [cytosol]. Maltose-ABC transport (EC 3.6.3.18, 3.6.3.19, 3.A.1.1.-), encoded by WP_061087504.1 or WP_000414965.1 or WP_061088534.1 or WP_000818351.1 or WP_000095465.1.
- BET [extracellular space] + H2O [cytosol] + ATP [cytosol] → BET [cytosol] + ADP [cytosol] + Phosphate [cytosol] + H+ [cytosol]. Glycine betaine transport via ABC system (EC 3.A.1.12.-), encoded by (WP_061087644.1 and WP_061087644.1 and WP_061087643.1) or WP_061087643.1.
- Na+ [extracellular space] + H+ [cytosol] ⇌ Na+ [cytosol] + H+ [extracellular space]. Proton sodium antiport, encoded by WP_061087763.1 or WP_061087763.1.
- Co2+ [cytosol] ⇌ Co2+ [extracellular space]. cobalt (Co+2) transport via diffusion (extracellular to periplasm), encoded by WP_061088343.1 or KK076_RS08690 [WP_000815623.1].
- ARSENOBETAINE [extracellular space] + H2O [cytosol] + ATP [cytosol] → ARSENOBETAINE [cytosol] + ADP [cytosol] + Phosphate [cytosol] + H+ [cytosol]. arsenobetaine transport in via ABC system, encoded by WP_061087644.1 and WP_061087644.1 and WP_061087643.1.
- L-Methionine S-oxide [extracellular space] + H2O [cytosol] + ATP [cytosol] → ADP [cytosol] + Phosphate [cytosol] + H+ [cytosol] + L-Methionine S-oxide [cytosol]. L-methionine S-oxide transport via ABC system, encoded by KK076_RS08810 [WP_000444647.1] and WP_061088507.1.
- Hg2+ [cytosol] + H2O [cytosol] + ATP [cytosol] → Hg2+ [extracellular space] + ADP [cytosol] + Phosphate [cytosol] + H+ [cytosol]. Mercury (Hg+2) ABC transporter (periplasm), encoded by WP_061088209.1.
- Phosphate [extracellular space] + 3 Na+ [extracellular space] ⇌ Phosphate [cytosol] + 3 Na+ [cytosol]. phosphate transport in/out via three Na+ symporter (EC 2.A.58.-.-), encoded by WP_000026675.1.
- HYXN [extracellular space] + H+ [extracellular space] ⇌ H+ [cytosol] + HYXN [cytosol]. Hypoxanthine ion-coupled transport, encoded by WP_061087553.1.
- crotonobetaine [extracellular space] + H2O [cytosol] + ATP [cytosol] → crotonobetaine [cytosol] + ADP [cytosol] + Phosphate [cytosol] + H+ [cytosol]. Crotono-betaine ABC transport, encoded by WP_061087644.1 and WP_061087644.1 and WP_061087643.1.
- L-Isoleucine [extracellular space] + H2O [cytosol] + ATP [cytosol] → ADP [cytosol] + Phosphate [cytosol] + H+ [cytosol] + L-Isoleucine [cytosol]. nonpolar-amino-acid-transporting ATPase (EC 3.6.3.22), encoded by WP_061088201.1 or WP_000062219.1 or WP_061088200.1 or WP_001185997.1 or WP_000941427.1.
- BIOT [extracellular space] + H2O [cytosol] + ATP [cytosol] → ADP [cytosol] + Phosphate [cytosol] + H+ [cytosol] + BIOT [cytosol]. Biotin ABC transporter, encoded by WP_061088164.1.
- Mn2+ [extracellular space] + H2O [cytosol] + ATP [cytosol] → Mn2+ [cytosol] + ADP [cytosol] + Phosphate [cytosol] + H+ [cytosol]. ABC-type manganese permease complex (EC 3.6.3.35, 3.A.1.15.-, 7.2.2.c), encoded by WP_049540018.1 and WP_061087716.1 and WP_061087715.1.
- Vitamin B12 [extracellular space] + H2O [cytosol] + ATP [cytosol] → Vitamin B12 [cytosol] + ADP [cytosol] + Phosphate [cytosol] + H+ [cytosol]. Vitamin ABC transport, encoded by WP_061087733.1 or WP_061087734.1 or WP_061087735.1.
- Uracil [extracellular space] + H+ [extracellular space] ⇌ H+ [cytosol] + Uracil [cytosol]. Uracil permease (EC 2.A.40.-.-), encoded by WP_049531320.1 or WP_049531320.1.
- L-Glutamine [extracellular space] + H2O [cytosol] + ATP [cytosol] → ADP [cytosol] + Phosphate [cytosol] + L-Glutamine [cytosol] + H+ [cytosol]. ATP phosphohydrolase (polar-amino-acid-importing) (EC 3.6.3.21, 7.4.2.1), encoded by WP_061087803.1 or WP_001096322.1 or WP_061087923.1 or WP_061087923.1.
- L-Valine [extracellular space] + H2O [cytosol] + ATP [cytosol] → ADP [cytosol] + Phosphate [cytosol] + H+ [cytosol] + L-Valine [cytosol]. nonpolar-amino-acid-transporting ATPase (EC 3.6.3.22), encoded by WP_061088201.1 or WP_000062219.1 or WP_061088200.1 or WP_001185997.1 or WP_000941427.1.
- K+ [extracellular space] ⇌ K+ [cytosol]. Potassium uptake (EC 1.A.1.-.-), encoded by WP_033678024.1.
- Thiamin [extracellular space] + H2O [cytosol] + ATP [cytosol] → ADP [cytosol] + Phosphate [cytosol] + H+ [cytosol] + Thiamin [cytosol]. thiamine transport via ABC system (EC 7.6.2.p), encoded by WP_049540360.1 or WP_061088214.1 or WP_061088215.1 or WP_162492368.1 or WP_061088567.1.
- Calomide [extracellular space] + H2O [cytosol] + ATP [cytosol] → Calomide [cytosol] + ADP [cytosol] + Phosphate [cytosol] + H+ [cytosol]. Adenosylcobalamin transport via ABC system (periplasm) (EC 3.6.3.33), encoded by WP_061087735.1 or WP_061087733.1 or WP_061087734.1.
- 2 Cl- [extracellular space] + H+ [cytosol] ⇌ 2 Cl- [cytosol] + H+ [extracellular space]. Chloride/proton antiport, encoded by WP_061088037.1.
- H2O [cytosol] + ATP [cytosol] + fe3 [extracellular space] → ADP [cytosol] + Phosphate [cytosol] + H+ [cytosol] + fe3 [cytosol]. ATP phosphohydrolase (ferric-ion-transporting) (EC 3.6.3.30, 7.2.2.e), no gene assigned.
- O2 [extracellular space] ⇌ O2 [cytosol]. O2 transport via diffusion, no gene assigned.
- CO2 [extracellular space] ⇌ CO2 [cytosol]. CO2 transporter via diffusion, no gene assigned.
- Ca2+ [extracellular space] + H+ [cytosol] → Ca2+ [cytosol] + H+ [extracellular space]. calcium transport in/out via proton antiporter (EC 2.A.19.-.-), no gene assigned.
- 7-8-Diaminononanoate [cytosol] + H+ [cytosol] → H+ [extracellular space] + 7-8-Diaminononanoate [extracellular space]. Transport of 7,8-diaminononanoate, extracellular, no gene assigned.
- 2 H+ [extracellular space] + Dephospho-CoA [extracellular space] → 2 H+ [cytosol] + Dephospho-CoA [cytosol]. Dephospho-CoA transporter, no gene assigned.
- L-Arginine [extracellular space] + H+ [extracellular space] → L-Arginine [cytosol] + H+ [cytosol]. ARGt2, no gene assigned.
- H2O [cytosol] + ATP [cytosol] + Heme [extracellular space] → ADP [cytosol] + Phosphate [cytosol] + Heme [cytosol] + H+ [cytosol]. Heme transport via ABC system, no gene assigned.
- H+ [extracellular space] + L-Histidine [extracellular space] → H+ [cytosol] + L-Histidine [cytosol]. HISt2, no gene assigned.
- H+ [extracellular space] + 8-Amino-7-oxononanoate [extracellular space] → H+ [cytosol] + 8-Amino-7-oxononanoate [cytosol]. Transport of 8-amino-7-oxononanoate, extracellular, no gene assigned.
- 1,2-Diacyl-sn-glycerol dioctadecanoyl [extracellular space] → 1,2-Diacyl-sn-glycerol dioctadecanoyl [cytosol]. 1,2 diacylglycerol transport via flipping (periplasm to cytoplasm, n-C18:0), no gene assigned.
- H2O [cytosol] + ATP [cytosol] + GSH [extracellular space] → ADP [cytosol] + Phosphate [cytosol] + GSH [cytosol] + H+ [cytosol]. Reduced glutathione via ABC system (periplasm) (EC 7.4.2.i), no gene assigned.
- H+ [cytosol] + fe3 [extracellular space] → H+ [extracellular space] + fe3 [cytosol]. TRANS-RXNBWI-115525, no gene assigned.
- Cu2+ [extracellular space] + H2O [cytosol] + ATP [cytosol] → Cu2+ [cytosol] + ADP [cytosol] + Phosphate [cytosol] + H+ [cytosol]. Copper transport via ABC system, encoded by WP_061088209.1.
- H2O [cytosol] + ATP [cytosol] + Cu2+ [cytosol] → ADP [cytosol] + Phosphate [cytosol] + Cu2+ [extracellular space] + H+ [cytosol]. Copper-transporting ATPase (EC 3.6.3.-, 3.6.3.4, 3.A.3.-.-), encoded by WP_061088209.1.
- Zn2+ [extracellular space] + H2O [cytosol] + ATP [cytosol] → Zn2+ [cytosol] + ADP [cytosol] + Phosphate [cytosol] + H+ [cytosol]. zinc transport via ABC system (EC 3.A.1.15.-, 7.2.2.s), encoded by KK076_RS09035 [WP_001269496.1] or WP_061088543.1.
- Zn2+ [cytosol] + H+ [extracellular space] + K+ [extracellular space] ⇌ Zn2+ [extracellular space] + H+ [cytosol] + K+ [cytosol]. ZN2t4, encoded by WP_061087647.1.
- Mg [cytosol] ⇌ Mg [extracellular space]. magnesium transport in/out via permease (no H+) (EC 1.A.35.-.-), encoded by WP_061088343.1 or KK076_RS08690 [WP_000815623.1].
- H2O [cytosol] + ATP [cytosol] + Mg [extracellular space] → ADP [cytosol] + Phosphate [cytosol] + H+ [cytosol] + Mg [cytosol]. Mg2+-importing ATPase (EC 3.6.3.2, 7.2.2.m), no gene assigned.
- 2 H+ [cytosol] + Mg [extracellular space] → 2 H+ [extracellular space] + Mg [cytosol]. magnesium (Mg+2) transport in/out via proton antiport (periplasm), no gene assigned.
- cytochrome-aa-red [cytosol] + 0.5 O2 [cytosol] + 4 H+ [cytosol] → cytochrome-aa-ox [cytosol] + H2O [cytosol] + 2 H+ [extracellular space]. cytochrome-aa oxidase (2 protons translocated), no gene assigned.
- Menaquinol 8 [cytosol] + cytochrome-aa-ox [cytosol] → 2 H+ [extracellular space] + Menaquinone 8 [cytosol] + cytochrome-aa-red [cytosol]. cytochrome-aa reductase (menaquinol: 2 protons), no gene assigned.

Genes: KK076_RS08810, WP_061088507.1, WP_061088209.1, WP_061088073.1, WP_061087733.1, WP_061087734.1, WP_061087735.1, WP_061088099.1, WP_061087678.1, WP_000941427.1, WP_061088201.1, WP_000062219.1, WP_061088200.1, WP_001185997.1, WP_081097351.1, WP_049539228.1, WP_061088438.1, WP_061088553.1, WP_061087645.1, pstB, WP_061087781.1, KK076_RS05215, WP_061087544.1, WP_061088113.1, WP_061087794.1, WP_061087683.1, WP_061087993.1, WP_061088027.1, WP_061087824.1, WP_061087712.1, WP_000938204.1, pstA, WP_049495124.1, WP_061087780.1, WP_061088505.1, KK076_RS09035, WP_061088543.1, WP_061087863.1, WP_061087864.1, WP_061088328.1, KK076_RS03800, WP_000742913.1, WP_061087788.1, KK076_RS03795, WP_061087644.1, WP_061087643.1, KK076_RS01415, WP_061087583.1, WP_061088076.1, WP_001078331.1, WP_061087654.1, WP_000185834.1, WP_001103449.1, WP_061088508.1, WP_061088303.1, WP_000590965.1, WP_000022716.1, WP_061087551.1, WP_033676082.1, WP_061087865.1, WP_061087504.1, WP_000414965.1, WP_061088534.1, WP_000818351.1, WP_000095465.1, WP_061087647.1, WP_061087763.1, WP_061088343.1, KK076_RS08690, KK076_RS04460, WP_000026675.1, WP_061087553.1, WP_061088164.1, WP_049540018.1, WP_061087716.1, WP_061087715.1, WP_049531320.1, WP_061087803.1, WP_001096322.1, WP_061087923.1, WP_033678024.1, WP_049540360.1, WP_061088214.1, WP_061088215.1, WP_162492368.1, WP_061088567.1, KK076_RS04385, WP_061088080.1, WP_061088079.1, WP_061088037.1